2_gapfilling_blastp (AuReMe/MeneVal): purine deoxyribonucleosides degradation I
Organism: an organism or community that the file does not name
4 reactions and 2 genes.

1. Adenosine deaminase
   H+ + H2O + 2'-deoxyadenosine → ammonium + 2'-deoxyinosine  (cytosol)
   Genes: c2015

2. Purine nucleoside phosphorylase
   2'-deoxyinosine + phosphate ⇌ hypoxanthine + 2-deoxy-α-D-ribose 1-phosphate  (cytosol)
   Genes: c5468

3. Purine nucleoside phosphorylase
   2'-deoxyadenosine + phosphate ⇌ adenine + 2-deoxy-α-D-ribose 1-phosphate  (cytosol)
   Genes: c5468

4. Purine nucleoside phosphorylase
   2'-deoxyguanosine + phosphate ⇌ guanine + 2-deoxy-α-D-ribose 1-phosphate  (cytosol)
   Genes: c5468

Genes: c2015, c5468